One subsystem of AGORA2 Comamonas testosteroni S44, a genome-scale metabolic model of Comamonas testosteroni S44, version 2.01: 12 reactions and 15 genes.

1. 4-amino-5-hydroxymethyl-2-methylpyrimidine synthetase
   5-amino-1-(5-phospho-D-ribosyl)imidazole + Water -> 4-Amino-5-hydroxymethyl-2-methylpyrimidine + glycolaldehyde + 0.5 O2 + hydrogenphosphate  (cytosol)
   Genes: CTS44_RS20460

2. hydroxymethylpyrimidine kinase (ATP), EC 2.7.1.49
   4-Amino-5-hydroxymethyl-2-methylpyrimidine + ATP -> 4-Amino-2-methyl-5-phosphomethylpyrimidine + ADP + proton  (cytosol)
   Genes: CTS44_RS23965 or CTS44_RS00575

3. phosphomethylpyrimidine kinase, EC 2.7.4.7
   4-Amino-2-methyl-5-phosphomethylpyrimidine + ATP -> 2-Methyl-4-amino-5-hydroxymethylpyrimidine diphosphate + ADP  (cytosol)
   Genes: 563045.3.106_18.peg or 563045.3.4843_18.peg

4. thiamine-phosphate diphosphorylase, EC 2.5.1.3
   2-Methyl-4-amino-5-hydroxymethylpyrimidine diphosphate + 4-Methyl-5-(2-phosphoethyl)-thiazole + proton -> Diphosphate + Thiamin monophosphate  (cytosol)
   Genes: CTS44_RS00555

5. thiamine-phosphate kinase, EC 2.7.4.16
   ATP + Thiamin monophosphate -> ADP + Thiamine diphosphate  (cytosol)
   Genes: CTS44_RS18185

6. Thiamine-phosphate diphosphorylase
   2-Methyl-4-amino-5-hydroxymethylpyrimidine diphosphate + 4-Methyl-5-[2-(phosphonooxy)ethyl]-1,3-thiazole-2-carboxylate + 2 proton <-> Carbon dioxide + Diphosphate + Thiamin monophosphate  (cytosol)
   Genes: 563045.3.102_5.peg

7. 4-amino-2-methyl-5-phosphomethylpyrimidine synthetase
   5-amino-1-(5-phospho-D-ribosyl)imidazole + Water + Nicotinamide adenine dinucleotide -> 4-Amino-2-methyl-5-phosphomethylpyrimidine + 2 Formate + 3 proton + Nicotinamide adenine dinucleotide - reduced  (cytosol)

8. 4-amino-2-methyl-5-phosphomethylpyrimidine synthetase
   5-amino-1-(5-phospho-D-ribosyl)imidazole + S-Adenosyl-L-methionine -> 4-Amino-2-methyl-5-phosphomethylpyrimidine + carbon monoxide + 5-Deoxyadenosine + Formate + 2 proton + L-methionine  (cytosol)
   Genes: 563045.3.4134_16.peg

9. Glycine oxidase, EC 1.4.3.19
   Glycine + O2 -> Hydrogen peroxide + Iminoglycine  (cytosol)
   Genes: 563045.3.105.peg

10. Thiazole synthase
   1-deoxy-D-xylulose 5-phosphate + Iminoglycine + Thiocarboxy-[ThiS protein] <-> 2-[(2R,5Z)-2-Carboxy-4-methylthiazol-5(2H)-ylidene]ethyl phosphate + 2 Water + proton + [ThiS protein]  (cytosol)
   Genes: 563045.3.103.peg

11. Glycine oxidase, EC 1.4.3.19, 1.4.3.3
   Glycine + Water + O2 -> glyoxylate + Hydrogen peroxide + Ammonium  (cytosol)
   Genes: CTS44_RS00570

12. thiazole phosphate synthesis
   ATP + L-cysteine + 1-deoxy-D-xylulose 5-phosphate + L-tyrosine -> 4-Hydroxy-benzyl alcohol + 4-Methyl-5-(2-phosphoethyl)-thiazole + L-alanine + AMP + Carbon dioxide + Water + proton + Diphosphate  (cytosol)
   Genes: CTS44_RS13335 and CTS44_RS00560 and CTS44_RS00565 and unknown genes

Genes: CTS44_RS20460, 563045.3.4134_16.peg, 563045.3.103.peg, 563045.3.105.peg, CTS44_RS00570, CTS44_RS23965, CTS44_RS00575, 563045.3.106_18.peg, 563045.3.4843_18.peg, CTS44_RS13335, CTS44_RS00560, CTS44_RS00565, CTS44_RS18185, CTS44_RS00555, 563045.3.102_5.peg

Subsystem: Thiamine metabolism